ModelinRefCondition_sqdg161_c (bgoli/cbmpy-dev): Fatty acid biosynthesis
Organism: an organism or community that the file does not name
30 reactions.
The model file names no subsystems; reactions are grouped by the subsystem or pathway that their identifiers have in BiGG, VMH, KEGG or MetaCyc, so a group may be only a fragment of its pathway.

1. stearoyl-CoA desaturase (delta-9 desaturase)
   2 H+ + O2 + Octadecanoyl-ACP (n-C18_0ACP) + 2 Reduced ferredoxin => 2 H2O + cis-octadec-9-enoyl-[acyl-carrier protein] (n-C18_1) + 2 Oxidized ferredoxin  (cytosol)

2. glycerol-3-phosphate acyltransferase (C18_1)
   cis-octadec-9-enoyl-[acyl-carrier protein] (n-C18_1) + Glycerol 3-phosphate => acyl carrier protein + 1-octadec-9-enoyl-sn-glycerol 3-phosphate  (cytosol)

3. 1-octadec-enoyl-sn-glycerol 3-phosphate O-acyltransferase (n-C18_1)
   1-octadec-9-enoyl-sn-glycerol 3-phosphate + cis-octadec-9-enoyl-[acyl-carrier protein] (n-C18_1) => acyl carrier protein + 1,2-dioctadec-9-enoyl-sn-glycerol 3-phosphate  (cytosol)

4. CDP-diacylglycerol synthetase (n-C18_1)
   H+ + 1,2-dioctadec-9-enoyl-sn-glycerol 3-phosphate + CTP => Diphosphate + CDP-1,2-dioctadec-9-enoylglycerol  (cytosol)

5. Phosphatidylglycerol synthase (n-C18_1)
   CDP-1,2-dioctadec-9-enoylglycerol + Glycerol 3-phosphate => H+ + CMP + Phosphatidylglycerophosphate (dioctadec-9-enoyl, n-C18_1)  (cytosol)

6. phosphatidylglycerol phosphate phosphatase (n-C18_1)
   H2O + Phosphatidylglycerophosphate (dioctadec-9-enoyl, n-C18_1) => Phosphate + Phosphatidylglycerol (dioctadec-9-enoyl, n-C18_1)  (cytosol)

7. stearoyl-CoA desaturase (delta-12 desaturase)
   2 H+ + O2 + cis-octadec-9-enoyl-[acyl-carrier protein] (n-C18_1) + 2 Reduced ferredoxin => 2 H2O + linoleoyl-ACP (n-C18_2ACP) + 2 Oxidized ferredoxin  (cytosol)

8. stearoyl-CoA desaturase (delta-6 desaturase)
   2 H+ + O2 + linoleoyl-ACP (n-C18_2ACP) + 2 Reduced ferredoxin => 2 H2O + G-linolenoilACP + 2 Oxidized ferredoxin  (cytosol)

9. 1-octadec-enoyl-sn-glycerol 3-phosphate O-acyltransferase (n-C18_3)
   1-octadec-6-9-12trienoyl-sn-glycerol 3-phosphate + G-linolenoilACP => acyl carrier protein + 1,2-dioctadec-6-9-12-trienoyl-sn-glycerol 3-phosphate  (cytosol)

10. CDP-diacylglycerol synthetase (n-C18_3)
   H+ + 1,2-dioctadec-6-9-12-trienoyl-sn-glycerol 3-phosphate + CTP => Diphosphate + CDP-1,2-dioctadec-6-9-12-trienoylglycerol  (cytosol)

11. Phosphatidylglycerol synthase (n-C18_3)
   CDP-1,2-dioctadec-6-9-12-trienoylglycerol + Glycerol 3-phosphate => H+ + CMP + Phosphatidylglycerophosphate (dioctadec-6-9-12-trienoyl, n-C18_3)  (cytosol)

12. phosphatidylglycerol phosphate phosphatase (n-C18_3)
   H2O + Phosphatidylglycerophosphate (dioctadec-6-9-12-trienoyl, n-C18_3) => Phosphate + Phosphatidylglycerol (dioctadec-6-9-12-trienoyl, n-C18_3)  (cytosol)

13. glycerol-3-phosphate acyltransferase (C18_4)
   G-linolenoilACP + Glycerol 3-phosphate => acyl carrier protein + 1-octadec-6-9-12trienoyl-sn-glycerol 3-phosphate  (cytosol)

14. 1-octadec-enoyl-sn-glycerol 3-phosphate O-acyltransferase (n-C18_2)
   1-octadec-9-12-dienoyl-sn-glycerol 3-phosphate + linoleoyl-ACP (n-C18_2ACP) => acyl carrier protein + 1,2-dioctadec-9-12-dienoyl-sn-glycerol 3-phosphate  (cytosol)

15. CDP-diacylglycerol synthetase (n-C18_2)
   H+ + 1,2-dioctadec-9-12-dienoyl-sn-glycerol 3-phosphate + CTP => Diphosphate + CDP-1,2-dioctadec-9-12-dienoylglycerol  (cytosol)

16. Phosphatidylglycerol synthase (n-C18_2)
   CDP-1,2-dioctadec-9-12-dienoylglycerol + Glycerol 3-phosphate => H+ + CMP + Phosphatidylglycerophosphate (dioctadec-9-12-dienoyl, n-C18_2)  (cytosol)

17. phosphatidylglycerol phosphate phosphatase (n-C18_2)
   H2O + Phosphatidylglycerophosphate (dioctadec-9-12-dienoyl, n-C18_2) => Phosphate + Phosphatidylglycerol (dioctadec-9-12-dienoyl, n-C18_2)  (cytosol)

18. stearoyl-CoA desaturase (delta-15 desaturase)
   2 H+ + O2 + linoleoyl-ACP (n-C18_2ACP) + 2 Reduced ferredoxin => 2 H2O + 2 Oxidized ferredoxin + A-lineloyl-ACP (n-C18_3ACP)  (cytosol)

19. glycerol-3-phosphate acyltransferase (C18_3)
   A-lineloyl-ACP (n-C18_3ACP) + Glycerol 3-phosphate => acyl carrier protein + 1-octadec-9-12-15-trienoyl-sn-glycerol 3-phosphate  (cytosol)

20. 1-octadec-enoyl-sn-glycerol 3-phosphate O-acyltransferase (n-C18_3)
   A-lineloyl-ACP (n-C18_3ACP) + 1-octadec-9-12-15-trienoyl-sn-glycerol 3-phosphate => acyl carrier protein + 1,2-dioctadec-9-12-15-trienoyl-sn-glycerol 3-phosphate  (cytosol)

21. CDP-diacylglycerol synthetase (n-C18_3)
   H+ + 1,2-dioctadec-9-12-15-trienoyl-sn-glycerol 3-phosphate + CTP => Diphosphate + CDP-1,2-dioctadec-9-12-15-trienoylglycerol  (cytosol)

22. Phosphatidylglycerol synthase (n-C18_3)
   CDP-1,2-dioctadec-9-12-15-trienoylglycerol + Glycerol 3-phosphate => H+ + CMP + Phosphatidylglycerophosphate (dioctadec-9-12-15-trienoyl, n-C18_3)  (cytosol)

23. phosphatidylglycerol phosphate phosphatase (n-C18_3)
   H2O + Phosphatidylglycerophosphate (dioctadec-9-12-15-trienoyl, n-C18_3) => Phosphate + Phosphatidylglycerol (dioctadec-9-12-15-trienoyl, n-C18_3)  (cytosol)

24. stearoyl-CoA desaturase (delta-6 desaturase)
   2 H+ + O2 + 2 Reduced ferredoxin + A-lineloyl-ACP (n-C18_3ACP) => 2 H2O + OctadecatetraenoilACP + 2 Oxidized ferredoxin  (cytosol)

25. glycerol-3-phosphate acyltransferase (C18_3)
   OctadecatetraenoilACP + Glycerol 3-phosphate => acyl carrier protein + 1-octadec-6-9-12-15-tetraenoyl-sn-glycerol 3-phosphate  (cytosol)

26. 1-octadec-enoyl-sn-glycerol 3-phosphate O-acyltransferase (n-C18_4)
   1-octadec-6-9-12-15-tetraenoyl-sn-glycerol 3-phosphate + OctadecatetraenoilACP => acyl carrier protein + 1,2-dioctadec-6-9-12-15-tetraenoyl-sn-glycerol 3-phosphate  (cytosol)

27. CDP-diacylglycerol synthetase (n-C18_4)
   H+ + 1,2-dioctadec-6-9-12-15-tetraenoyl-sn-glycerol 3-phosphate + CTP => Diphosphate + CDP-1,2-dioctadec-6-9-12-15-tetraenoylglycerol  (cytosol)

28. Phosphatidylglycerol synthase (n-C18_4)
   CDP-1,2-dioctadec-6-9-12-15-tetraenoylglycerol + Glycerol 3-phosphate => H+ + CMP + Phosphatidylglycerophosphate (dioctadec-6-9-12-15-tetraenoyl, n-C18_4)  (cytosol)

29. phosphatidylglycerol phosphate phosphatase (n-C18_4)
   H2O + Phosphatidylglycerophosphate (dioctadec-6-9-12-15-tetraenoyl, n-C18_4) => Phosphate + Phosphatidylglycerol (dioctadec-6-9-12-15-tetraenoyl, n-C18_4)  (cytosol)

30. glycerol-3-phosphate acyltransferase (C18_2)
   linoleoyl-ACP (n-C18_2ACP) + Glycerol 3-phosphate => acyl carrier protein + 1-octadec-9-12-dienoyl-sn-glycerol 3-phosphate  (cytosol)